Nitrogen metabolism in Saccharomyces cerevisiae S288C
Subsystem of Model Exported from COBRA Toolbox (hongzhonglu/yeast_GEM_multi_omics_analysis), a genome-scale metabolic model of Saccharomyces cerevisiae S288C. It holds 5 reactions and 1 gene.

1. bicarbonate formation (r_1664)
   carbon dioxide + H2O <=> bicarbonate + H+  (cytoplasm)

2. bicarbonate formation (r_1665)
   carbon dioxide + H2O <=> bicarbonate + H+  (cytoplasm)

3. bicarbonate formation (r_1668)
   carbon dioxide + H2O <=> bicarbonate + H+  (cytoplasm)

4. nitric oxide, NADH2:oxygen oxidoreductase (r_4254)
   NADH + 2 oxygen + 2 nitric oxide => H+ + NAD + 2 nitrate  (cytoplasm)
   Genes: YHB1 [YGR234W]
   Note: added after new annotation (PR #142) | MetaNetX ID curated (PR #220) | KEGG ID curated (PR #220)

5. nitric oxide, NADPH2:oxygen oxidoreductase (r_4255)
   NADPH + 2 oxygen + 2 nitric oxide => H+ + NADP(+) + 2 nitrate  (cytoplasm)
   Genes: YHB1 [YGR234W]
   Note: added after new annotation (PR #142)